One subsystem of Generic genome-scale metabolic model of Homo sapiens (QuantitativeBiology/ai-hackathon-humangem), a genome-scale metabolic model of Homo sapiens: 46 reactions and 42 genes.

1. S-Adenosyl-L-homocysteine hydrolase, EC 3.13.2.1
   H2O + SAH -> adenosine + homocysteine  (cytosol)
   Genes: AHCY or AHCYL2
   Evidence: PMID 8093102

2. L-serine hydro-lyase (adding homocysteine, EC 4.2.1.22
   homocysteine + serine -> H2O + L-cystathionine  (cytosol)
   Genes: CBS
   Evidence: PMID 681363

3. L-cystathionine cysteine-lyase (deaminating, EC 4.4.1.1
   H2O + L-cystathionine -> 2-oxobutyrate + cysteine + H+ + NH3  (cytosol)
   Genes: CTH
   Evidence: PMID 10212249, 629532

4. L-Cysteine:2-oxoglutarate aminotransferase, EC 2.6.1.1, 2.6.1.3
   AKG + cysteine <-> glutamate + mercaptopyruvate  (cytosol)
   Genes: GOT1 or GOT2
   Evidence: PMID 7426616, 7719646

5. tyrosine aminotransferase (4-methylthio-2-oxobutanoic acid), EC 2.6.1.5
   4-methylthio-2-oxobutanoic acid + glutamate -> AKG + methionine  (cytosol)
   Genes: TAT

6. L-cysteate:2-oxoglutarate aminotransferase, EC 2.6.1.1, 2.6.1.3
   3-sulfopyruvate + glutamate <-> AKG + L-cysteate  (cytosol)
   Genes: GOT1 or GOT2

7. ATP:L-methionine S-adenosyltransferase, EC 2.5.1.6
   ATP + H2O + methionine -> Pi + PPi + SAM  (cytosol)
   Genes: MAT1A or MAT2A
   Evidence: PMID 7213623

8. aminoacylase (N-acetylmethionine), EC 3.5.1.14
   H2O + N-acetylmethionine <-> acetate + methionine  (cytosol)
   Genes: ACY1
   Evidence: PMID 9518469

9. L-Methionine:oxygen oxidoreductase (deaminating), EC 1.4.3.2
   H2O + methionine + O2 -> 4-methylthio-2-oxobutanoic acid + H+ + H2O2 + NH3  (cytosol)
   Genes: IL4I1

10. glutamine transaminase K (4-methylthio-2-oxobutanoate), EC 2.6.1.117, 2.6.1.64
   4-methylthio-2-oxobutanoic acid + glutamine -> 2-oxoglutaramate + methionine  (cytosol)
   Genes: KYAT1

11. Methionine Transaminase, EC 3.1.1.3
   methionine + pyruvate <-> 4-methylthio-2-oxobutanoic acid + alanine  (cytosol)
   Evidence: PMID 1770796, 3689352, 7848263, 619045

12. Methionine Decarboxylase, EC 3.1.1.3
   4-methylthio-2-oxobutanoic acid + H+ -> CO2 + 3-Methyl-Thio-Propionate  (cytosol)
   Evidence: PMID 100496, 619045

13. 3-mercaptopyruvate:sulfide sulfurtransferase, EC 2.8.1.2
   mercaptopyruvate + sulfite -> pyruvate + thiosulfate  (cytosol)
   Genes: MPST or TST

14. 3-mercaptopyruvate sulfurtransferase (hydrogen-cyanide), EC 2.8.1.2
   hydrogen-cyanide + mercaptopyruvate -> H+ + pyruvate + thiocyanate  (cytosol)
   Genes: MPST or TST

15. peroxidase (thiocyanate), EC 1.11.1.7, 1.2.4.4, 1.8.1.4
   H+ + H2O2 + thiocyanate <-> H2O + hypothiocyanite  (cytosol)
   Genes: EPX or LPO
   Evidence: PMID 11013238, 31989833

16. 3-Mercaptolactate:NAD+ oxidoreductase, EC 1.1.1.27
   3-mercaptolactate + NAD+ <-> H+ + mercaptopyruvate + NADH  (cytosol)
   Genes: LDHB or LDHC or LDHAL6A or LDHAL6B

17. thioredoxin-disulfide reductase (NADPH) (cystine), EC 1.8.1.9
   cystine + H+ + NADPH <-> 2 cysteine + NADP+  (cytosol)
   Genes: TXNRD2 or TXNRD3 or TXNRD1
   Evidence: PMID 18042542

18. L-cysteine:NAD+ oxidoreductase, EC 1.8.1.6
   cystine + H+ + NADH <-> 2 cysteine + NAD+  (cytosol)

19. L-cysteine hydrogen-sulfide-lyase (deaminating, EC 4.4.1.1, 4.4.1.13
   cysteine + H2O -> 2 H+ + H2S + NH3 + pyruvate  (cytosol)
   Genes: CTH
   Evidence: PMID 10212249, 629532

20. L-serine hydro-lyase (adding hydrogen sulfide, L-cysteine-forming), EC 4.2.1.22
   H+ + H2S + serine -> cysteine + H2O  (cytosol)
   Genes: CBS
   Evidence: PMID 681363

21. cystine to cysteine conversion
   cystine + 2 GSH <-> 2 cysteine + GSSG  (cytosol)

22. 3-mercaptolactate oxidation
   3-mercaptolactate + cysteine + NAD+ -> 3-mercaptolactate-cysteine-disulfide + H+ + NADH  (cytosol)

23. Formation of Sulfocysteine
   cystine + H+ + sulfite <-> cysteine + S-Sulfo-L-Cysteine  (cytosol)
   Evidence: PMID 2621485

24. Formation of Homocystine
   2 GSH + L-Homocystine <-> GSSG + 2 homocysteine  (cytosol)
   Evidence: PMID 6808450, 24302617

25. 5-methyltetrahydrofolate:L-homocysteine S-methyltransferase, EC 2.1.1.13
   5-methyl-THF + homocysteine -> H+ + methionine + THF  (cytosol)
   Genes: MTR
   Evidence: PMID 7961628, 9013615

26. arylesterase (homocysteine-thiolactone), EC 3.1.1.2
   H2O + homocysteine-thiolactone <-> H+ + homocysteine  (cytosol)
   Genes: PON1 or PON3 or PON2
   Evidence: PMID 12234471, 11226414

27. N-acetylglutamate synthase (N-acetyl-L-cystathionine), EC 2.3.1.1
   CoA + H+ + N-acetyl-L-cystathionine <-> acetyl-CoA + L-cystathionine  (mitochondria)
   Genes: NAGS
   Evidence: PMID 7126172

28. N-acetylglutamate synthase (N-acetylmethionine), EC 2.3.1.1
   CoA + H+ + N-acetylmethionine <-> acetyl-CoA + methionine  (mitochondria)
   Genes: NAGS
   Evidence: PMID 12594532, 12459178

29. N-acetylglutamate synthase (N-acetyl-L-cysteine), EC 2.3.1.1
   CoA + H+ + N-acetyl-L-cysteine <-> acetyl-CoA + cysteine  (mitochondria)
   Genes: NAGS
   Evidence: PMID 8898873, 7126172

30. L-Cysteine:2-oxoglutarate aminotransferase, EC 2.6.1.1
   AKG + cysteine <-> glutamate + mercaptopyruvate  (mitochondria)
   Genes: GOT2

31. L-cysteate:2-oxoglutarate aminotransferase, EC 2.6.1.1, 2.6.1.3
   3-sulfopyruvate + glutamate <-> AKG + L-cysteate  (mitochondria)
   Genes: GOT2

32. S-Adenosyl-L-methionine:DNA (cytosine-5-)-methyltransferase, EC 2.1.1.37
   DNA + SAM -> DNA-5-methylcytosine + H+ + SAH  (cytosol)
   Genes: (DNMT3B and DNMT1) or TRDMT1 or DNMT3A or DNMT3L

33. sulfotransferase (thioredoxin), EC 2.8.2.-
   PAPS + thioredoxin -> 2 H+ + oxidized thioredoxin + PAP + sulfite  (cytosol)
   Genes: SULT1A3

34. 5-methylthio-5-deoxy-D-ribose-1-phosphate ketol-isomerase, EC 5.3.1.23
   methylthioribose-1p -> S-methyl-5-thio-D-ribulose-1-phosphate  (cytosol)
   Genes: MRI1

35. S-methyl-5-thio-D-ribulose-1-phosphate hydro-lyase, EC 4.2.1.109
   S-methyl-5-thio-D-ribulose-1-phosphate -> 2,3-diketo-5-methylthiopentyl-1-phosphate + H2O  (cytosol)
   Genes: APIP

36. Acireductone Synthase, EC 3.1.3.77
   2,3-diketo-5-methylthiopentyl-1-phosphate + H2O -> 1,2-dihydroxy-5-(methylthio)pent-1-en-3-one + Pi  (cytosol)
   Genes: ENOPH1
   Evidence: PMID 21749716

37. acireductone dioxygenase, EC 1.13.11.53
   1,2-dihydroxy-5-(methylthio)pent-1-en-3-one + O2 -> 3-(methylthio)propionic acid + CO + formate + 2 H+  (cytosol)
   Genes: ADI1

38. Acireductone Dixoygenase 1, EC 1.13.11.54
   1,2-dihydroxy-5-(methylthio)pent-1-en-3-one + O2 -> 4-methylthio-2-oxobutanoic acid + formate + 2 H+  (cytosol)
   Genes: ADI1
   Evidence: PMID 21749716

39. thiosulfate:cyanide sulfurtranserase, EC 2.8.1.1
   hydrogen-cyanide + thiosulfate <-> H+ + sulfite + thiocyanate  (mitochondria)
   Genes: MPST or TST
   Evidence: PMID 1953758, 9070219

40. Sulfite:oxygen oxidoreductase, EC 1.8.3.1
   H2O + O2 + sulfite -> H2O2 + sulfate  (mitochondria)
   Genes: SUOX
   Evidence: PMID 12763039, 16475804, 17459792

41. sulfotransferase (dehydroalanine), EC 2.8.2.1
   dehydroalanine + NADPH + PAPS -> L-cysteate + NADP+ + PAP  (cytosol)
   Genes: SULT1A3

42. (R)-2-hydroxyacid:NAD+ oxidoreductase, EC 1.1.1.37
   (S)-3-sulfolactate + NAD+ <-> 3-sulfopyruvate + H+ + NADH  (cytosol)
   Genes: MDH1 or MDH1B

43. (R)-2-hydroxyacid:NAD+ oxidoreductase, EC 1.1.1.37
   (S)-3-sulfolactate + NAD+ <-> 3-sulfopyruvate + H+ + NADH  (mitochondria)
   Genes: MDH2

44. S-adenosyl-L-methionine:DNA (cytosine-5-)-methyltransferase, EC 2.1.1.37
   DNA + SAM -> DNA-5-methylcytosine + H+ + SAH  (nucleus)
   Genes: (DNMT3B and DNMT1) or TRDMT1 or DNMT3A or DNMT3L

45. L-cystine thiocysteine-lyase (deaminating, EC 4.4.1.1, 4.4.1.13, 4.4.1.35
   cystine + H2O -> H+ + NH3 + pyruvate + thiocysteine  (cytosol)
   Genes: CTH

46. Hypotaurine Oxidase, Extracellular
   2 hypotaurine + O2 -> 2 taurine  (extracellular)

Subsystem: Cysteine and methionine metabolism